Glycine and Serine Metabolism in an organism or community that the file does not name
Subsystem of Vculicisfloridensis (maureencarey/paradigm), a genome-scale metabolic model of an organism or community that the file does not name. It holds 8 reactions and 5 genes.
The model file names no subsystems; reactions are grouped by the subsystem or pathway that their identifiers have in BiGG, VMH, KEGG or MetaCyc, so a group may be only a fragment of its pathway.

1. D-serine dehydrogenase (DSERDHr)
   NADP+ + D-Serine → 2-Aminomalonate semialdehyde + H+ + NADPH  (cytosol)
   Genes: VCUG_01597-t26_1-p1
   Rhea 30109, 30110; MetaNetX MNXR97797

2. Glycerate kinase (GLYCK2), EC 2.7.1.31, 2.7.1.165
   ATP + (R)-Glycerate → D-Glycerate 2-phosphate + ADP + H+  (cytosol)
   Rhea 27377, 27378; KEGG R08572; MetaNetX MNXR100329

3. Phosphoglycerate dehydrogenase (PGCD), EC 1.1.1.95
   3-Phospho-D-glycerate + NAD+ → 3-Phosphohydroxypyruvate + H+ + NADH  (cytosol)
   Rhea 12642, 12643; KEGG R01513; MetaNetX MNXR102527

4. Phosphoserine transaminase (PSERT), EC 2.6.1.52
   3-Phosphohydroxypyruvate + L-Glutamate → 2-Oxoglutarate + O-Phospho-L-serine  (cytosol)
   Rhea 14330, 14329; KEGG R04173; MetaNetX MNXR103225

5. Phosphoserine phosphatase (L-serine) (PSP_L), EC 3.1.3.3
   H2O + O-Phospho-L-serine → Phosphate + L-Serine  (cytosol)
   Rhea 21209, 21211; KEGG R00582; MetaNetX MNXR103260

6. Glycine hydroxymethyltransferase, reversible (GHMT2r), EC 2.1.2.1
   L-Serine + 5,6,7,8-Tetrahydrofolate → Glycine + H2O + 5,10-Methylenetetrahydrofolate  (cytosol)
   Genes: VCUG_00329-t26_1-p1 or VCUG_01481-t26_1-p1
   Rhea 15483, 15484; KEGG R00945; MetaNetX MNXR100142

7. Glycine C-acetyltransferase (GLYAT), EC 2.3.1.29, 2.3.1.37
   Acetyl-CoA + Glycine → L-2-Amino-3-oxobutanoate + CoA  (cytosol)
   Genes: VCUG_00169-t26_1-p1 or VCUG_02059-t26_1-p1
   Rhea 20739, 20738; KEGG R00371; MetaNetX MNXR100313

8. L-serine dehydrogenase (LSERDHr), EC 1.1.1.276
   NADP+ + L-Serine → 2-Aminomalonate semialdehyde + H+ + NADPH  (cytosol)
   Genes: VCUG_01597-t26_1-p1
   Rhea 21596, 21599; KEGG R06126; MetaNetX MNXR101242

Genes: VCUG_01597-t26_1-p1, VCUG_00169-t26_1-p1, VCUG_02059-t26_1-p1, VCUG_00329-t26_1-p1, VCUG_01481-t26_1-p1